Model Exported from COBRA Toolbox (emilpaulitz/PCM), a genome-scale metabolic model of an organism or community that the file does not name: subsystems with one or two reactions (part 2 of 2)

MetaCyc:tetrahydrofolate biosynthesis II
- Glutamine + H+, proton + Chorismate => Glutamate + 4-Amino-4-deoxychorismate in the chloroplast. chorismate:L-glutamine aminotransferase; 2.6.1.85, encoded by ATYo_0_2G27870.
- 4-Amino-4-deoxychorismate => Pyruvate + H+, proton + 4-Aminobenzoate; p-ABA in the chloroplast. 4-amino-4-deoxychorismate pyruvate-lyase; 4.1.3.38, encoded by (ATYo_0_2G28560 and At1g24807 and At3g55870 and At5g57890) or (ATYo_0_2G28560 and At1g24909 and At3g55870 and At5g57890) or (ATYo_0_2G28560 and At1g25220 and At3g55870 and At5g57890) or (ATYo_0_2G28560 and At1g24807 and At5g05730 and At5g57890) or (ATYo_0_2G28560 and At1g24909 and At5g05730 and At5g57890) or (ATYo_0_2G28560 and At1g25220 and At5g05730 and At5g57890).

MetaCyc:adenine and adenosine salvage II
- Diphosphate, Pyrophosphate + Adenosine 5-monophosphate <=> 5-Phosphoribosyl 1-pyrophosphate + Adenine in the chloroplast. AMP:diphosphate phospho-D-ribosyltransferase (EC 2.4.2.7), encoded by At1g27450.

MetaCyc:S-methyl-5-thio-alpha-D-ribose 1-phosphate degradation I
- H2O, water + 2-Oxoglutaramate => Ammonia + alpha-Ketoglutarate, 2-Oxoglutarate + H+, proton in the chloroplast. 2-oxoglutaramate amidohydrolase (EC 3.5.1.111, 3.5.1.3), encoded by At5g12040. Imported from aragem model, gpr from Uniprot

MetaCyc:ethanol degradation II
- H2O, water + NAD+ + Acetaldehyde => NADH + Acetate + 2 H+, proton in the chloroplast. acetaldehyde:NAD+ oxidoreductase (EC 1.2.1.3, 1.2.1.5), encoded by At4g34240. Imported from aragem model, gpr from Uniprot

MetaCyc:3-(4-hydroxyphenyl)pyruvate biosynthesis
- alpha-Ketoglutarate, 2-Oxoglutarate + H+, proton + L-Tyrosine <=> Glutamate + 3-(4-Hydroxyphenyl)pyruvate in the chloroplast. L-tyrosine:2-oxoglutarate aminotransferase (EC 2.6.1.1, 2.6.1.9), encoded by At1g71920 or At2g22250 or At4g31990 or At5g10330 or At5g11520.

MetaCyc:L-tyrosine degradation I
- alpha-Ketoglutarate, 2-Oxoglutarate + H+, proton + L-Tyrosine <=> Glutamate + 3-(4-Hydroxyphenyl)pyruvate in the chloroplast. L-tyrosine:2-oxoglutarate aminotransferase (EC 2.6.1.1, 2.6.1.9), encoded by At1g71920 or At2g22250 or At4g31990 or At5g10330 or At5g11520.
- O2, oxygen + 3-(4-Hydroxyphenyl)pyruvate => CO2, carbon dioxide + Homogentisate in the chloroplast. 4-hydroxyphenylpyruvate:oxygen oxidoreductase (hydroxylating,decarboxylating); 1.13.11.27, encoded by At1g06570.

MetaCyc:gamma-glutamyl cycle
- H2O, water + Cys-Gly => Glycine + Cysteine in the chloroplast. L-cysteinylglycine dipeptidase (EC 3.4.11.1, 3.4.11.2, 3.4.11.23, 3.4.13.-), encoded by At4g30910 or At4g30920. Imported from aragem model, gpr from Uniprot

MetaCyc:glutathione degradation
- H2O, water + Cys-Gly => Glycine + Cysteine in the chloroplast. L-cysteinylglycine dipeptidase (EC 3.4.11.1, 3.4.11.2, 3.4.11.23, 3.4.13.-), encoded by At4g30910 or At4g30920. Imported from aragem model, gpr from Uniprot

MetaCyc:pyrimidine salvage pathway
- Guanosine triphosphate + Uridine => Guanosine diphosphate + H+, proton + Uridine 5-phosphate in the chloroplast. GTP:uridine 5'-phosphotransferase (EC 2.7.1.48), encoded by At3g27190 or At5g40870. Imported from aragem model, gpr from Uniprot
- Diphosphate, Pyrophosphate + Uridine 5-phosphate <=> Uracil + 5-Phosphoribosyl 1-pyrophosphate in the chloroplast. UMP:diphosphate phospho-alpha-D-ribosyltransferase (EC 2.4.2.9), encoded by At3g53900.

MetaCyc:myo-inositol biosynthesis
- D-Glucose 6-phosphate => 1D-myo-Inositol 3-phosphate in the chloroplast. 1D-myo-inositol-3-phosphate lyase (isomerizing) (EC 5.5.1.4), no gene assigned.
- H2O, water + 1D-myo-Inositol 3-phosphate => Orthophosphate + 2 H+, proton + myo-Inositol in the chloroplast. 1D-myo-inositol 3-phosphate phosphohydrolase (EC 3.1.3.25), encoded by At1g31190 or At4g39120. Imported from aragem model, gpr from Uniprot

MetaCyc:guanosine deoxyribonucleotides de novo biosynthesis I
- Adenosine 5-triphosphate + H+, proton + dGDP => Adenosine 5-diphosphate + dGTP in the chloroplast. ATP:dGDP phosphotransferase (EC 2.7.4.6), encoded by At4g11010 or At4g23900 or At5g63310.

MetaCyc:methylglyoxal degradation I
- (R)-S-Lactoylglutathione <=> Glutathione + H+, proton + Methylglyoxal in the chloroplast. (R)-S-Lactoylglutathione methylglyoxal-lyase (isomerizing) (EC 4.4.1.5), encoded by At1g67280.

MetaCyc:methylglyoxal degradation VIII
- (R)-S-Lactoylglutathione <=> Glutathione + H+, proton + Methylglyoxal in the chloroplast. (R)-S-Lactoylglutathione methylglyoxal-lyase (isomerizing) (EC 4.4.1.5), encoded by At1g67280.

MetaCyc:glycine betaine biosynthesis III (plants)
- H2O, water + NAD+ + Betaine aldehyde <=> NADH + 2 H+, proton + Betaine in the chloroplast. p-cumic alcohol:NAD+ oxidoreductase (EC 1.2.1.8), encoded by At1g74920. Imported from aragem model, gpr from Uniprot

MetaCyc:hydroxymethylpyrimidine salvage
- Adenosine 5-triphosphate + H+, proton + 4-Amino-5-hydroxymethyl-2-methylpyrimidine => Adenosine 5-diphosphate + 4-Amino-2-methyl-5-(phosphooxymethyl)pyrimidine in the chloroplast. ATP:4-amino-5-hydroxymethyl-2-methylpyrimidine 5-phosphotransferase (EC 2.7.1.49), encoded by At1g22940. Imported from aragem model, gpr from Uniprot
- Adenosine 5-triphosphate + 4-Amino-2-methyl-5-(phosphooxymethyl)pyrimidine => Adenosine 5-diphosphate + 2 H+, proton + 4-Amino-5-hydroxymethyl-2-methylpyrimidine diphosphate in the chloroplast. ATP:4-amino-2-methyl-5-phosphomethylpyrimidine phosphotransferase (EC 2.7.4.7), no gene assigned. Imported from aragem model, gpr from Uniprot

MetaCyc:4-amino-2-methyl-5-diphosphomethylpyrimidine biosynthesis I
- S-Adenosylmethionine + 5-Aminoimidazole ribonucleotide <=> Formate + L-Methionine + H+, proton + 5'-Deoxyadenosine + 4-Amino-2-methyl-5-(phosphooxymethyl)pyrimidine + CO in the chloroplast. 5-amino-1-(5-phospho-D-ribosyl)imidazole formate-lyase (decarboxylating, 4-amino-2-methyl-5-phosphomethylpyrimidine-forming) (EC 4.1.99.17), encoded by At2g29630.
- Adenosine 5-triphosphate + 4-Amino-2-methyl-5-(phosphooxymethyl)pyrimidine => Adenosine 5-diphosphate + 2 H+, proton + 4-Amino-5-hydroxymethyl-2-methylpyrimidine diphosphate in the chloroplast. ATP:4-amino-2-methyl-5-phosphomethylpyrimidine phosphotransferase (EC 2.7.4.7), no gene assigned. Imported from aragem model, gpr from Uniprot

MetaCyc:selenate reduction
- Adenosine 5-triphosphate + H+, proton + Selenate => Diphosphate, Pyrophosphate + Adenylyl selenate in the chloroplast. ATP:selenate adenylyltransferase (EC 2.7.7.4), encoded by At1g19920 or At3g22890 or At4g14680 or At5g43780. Imported from aragem model, gpr from Uniprot

Carotenoid biosynthesis
- 7,9,7',9'-tetracis-Lycopene => Lycopene in the chloroplast. 7,9,7',9'-tetracis-lycopene cis-trans-isomerase (EC 5.2.1.13), encoded by At1g06820. Imported from aragem model, gpr from Uniprot

MetaCyc:trans-lycopene biosynthesis II (oxygenic phototrophs and green sulfur bacteria)
- 7,9,7',9'-tetracis-Lycopene => Lycopene in the chloroplast. 7,9,7',9'-tetracis-lycopene cis-trans-isomerase (EC 5.2.1.13), encoded by At1g06820. Imported from aragem model, gpr from Uniprot
- 9,15,9'-tricis-zeta-Carotene <=> 9,9'-dicis-zeta-Carotene in the chloroplast. 9,15,9'-tricis-zeta-carotene cis-trans-isomerase (EC 5.2.1.12), encoded by At1g10830.

MetaCyc:nonaprenyl diphosphate biosynthesis I
- 3 H+, proton + 7 [PR0101] Isopentenyl_diphosphate + Geranyl_diphosphate => 7 Diphosphate, Pyrophosphate + all-trans-Nonaprenyl diphosphate in the chloroplast. geranyl-diphosphate:isopentenyl-diphosphate transtransferase (adding 7 isopentenyl units) (EC 2.5.1.84), no gene assigned. Imported from aragem model, gpr from Uniprot

MetaCyc:nonaprenyl diphosphate biosynthesis II
- 3 H+, proton + 5 [PR0101] Isopentenyl_diphosphate + Geranylgeranyl_diphosphate => 5 Diphosphate, Pyrophosphate + all-trans-Nonaprenyl diphosphate in the chloroplast. geranylgeranyl-diphosphate:isopentenyl-diphosphate transtransferase (adding 5 isopentenyl units; 2.5.1.85, encoded by At1g17050 or At1g78510.

MetaCyc:L-arginine degradation I (arginase pathway)
- H2O, water + L-Arginine <=> L-Ornithine + Urea in the chloroplast. L-arginine amidinohydrolase (EC 3.5.3.1), encoded by At4g08870. Imported from aragem model, gpr from Uniprot
- alpha-Ketoglutarate, 2-Oxoglutarate + L-Ornithine + H+, proton <=> Glutamate + L-glutamic in the chloroplast. L-ornithine:2-oxo-acid aminotransferase (EC 2.6.1.13), no gene assigned. Evidence and GPR from Uniprot or BRENDA

MetaCyc:putrescine biosynthesis III
- H2O, water + L-Arginine <=> L-Ornithine + Urea in the chloroplast. L-arginine amidinohydrolase (EC 3.5.3.1), encoded by At4g08870. Imported from aragem model, gpr from Uniprot

MetaCyc:salicylate biosynthesis I
- 2 H+, proton + Chorismate <=> Isochorismate in the chloroplast. chorismate hydroxymutase (EC 5.4.4.2), encoded by At1g18870 or At1g74710.

MetaCyc:salicylate biosynthesis II
- 2 H+, proton + Chorismate <=> Isochorismate in the chloroplast. chorismate hydroxymutase (EC 5.4.4.2), encoded by At1g18870 or At1g74710.

Salicylic acid biosynthesis
- 2 H+, proton + Chorismate <=> Isochorismate in the chloroplast. chorismate hydroxymutase (EC 5.4.4.2), encoded by At1g18870 or At1g74710.
- Isochorismate [chloroplast] => Isochorismate [cytosol]. Isochorismate transporter, precursor for SA production, no gene assigned.

MetaCyc:trehalose biosynthesis I
- UDP-Glucose + D-Glucose 6-phosphate => Uridine diphosphate + H+, proton + alpha,alpha'-Trehalose 6-phosphate in the chloroplast. UDP-glucose:D-glucose-6-phosphate 1-alpha-D-glucosyltransferase (EC 2.4.1.15), no gene assigned. Evidence and GPR from Uniprot or BRENDA
- H2O, water + alpha,alpha'-Trehalose 6-phosphate => Orthophosphate + 2 H+, proton + alpha,alpha-Trehalose in the chloroplast. trehalose-6-phosphate phosphohydrolase (EC 3.1.3.12), no gene assigned. Imported from aragem model, gpr from Uniprot

MetaCyc:pyrimidine nucleobases salvage I
- Diphosphate, Pyrophosphate + Uridine 5-phosphate <=> Uracil + 5-Phosphoribosyl 1-pyrophosphate in the chloroplast. UMP:diphosphate phospho-alpha-D-ribosyltransferase (EC 2.4.2.9), encoded by At3g53900.

MetaCyc:putrescine biosynthesis I
- L-Arginine => CO2, carbon dioxide + Agmatine in the chloroplast. L-arginine carboxy-lyase (agmatine-forming) (EC 4.1.1.19), encoded by At2g16500 or At4g34710. Imported from aragem model, gpr from Uniprot
- H2O, water + Agmatine => Urea + Putrescine in the chloroplast. agmatine amidinohydrolase (EC 3.5.3.11), encoded by At4g08870. Imported from aragem model, gpr from Uniprot

MetaCyc:putrescine biosynthesis II
- L-Arginine => CO2, carbon dioxide + Agmatine in the chloroplast. L-arginine carboxy-lyase (agmatine-forming) (EC 4.1.1.19), encoded by At2g16500 or At4g34710. Imported from aragem model, gpr from Uniprot

MetaCyc:homocysteine and cysteine interconversion
- Cysteine + O-Succinyl-L-homoserine <=> Cystathionine + Succinate in the chloroplast. O-succinyl-L-homoserine succinate-lyase (adding cysteine) (EC 2.5.1.48), no gene assigned. Imported from aragem model, gpr from Uniprot
- Serine + Homocysteine <=> H2O, water + Cystathionine in the chloroplast. L-serine hydro-lyase (adding homocysteine; L-cystathionine-forming) (EC 4.2.1.22), no gene assigned. Evidence and GPR from Uniprot or BRENDA

MetaCyc:acetyl-CoA biosynthesis from citrate
- Adenosine 5-triphosphate + CoA + Citrate => Adenosine 5-diphosphate + Orthophosphate + [FA0705] CoA 2:0 [Acetyl coenzyme A] + Oxaloacetate in the chloroplast. acetyl-CoA:oxaloacetate C-acetyltransferase [(pro-S)-carboxymethyl-forming, ADP-phosphorylating] (EC 2.3.3.8), no gene assigned. Imported from aragem model, gpr from Uniprot

MetaCyc:sulfite oxidation IV (sulfite oxidase)
- H2O, water + O2, oxygen + Sulfite => Hydrogen peroxide + Sulfate in the chloroplast. sulfite:oxygen oxidoreductase (EC 1.8.3.1), no gene assigned. Imported from aragem model, gpr from Uniprot

MetaCyc:1D-myo-inositol hexakisphosphate biosynthesis III (Spirodela polyrrhiza)
- D-Glucose 6-phosphate => 1D-myo-Inositol 3-phosphate in the chloroplast. 1D-myo-inositol-3-phosphate lyase (isomerizing) (EC 5.5.1.4), no gene assigned.
- Adenosine 5-triphosphate + H+, proton + myo-Inositol => Adenosine 5-diphosphate + 1D-myo-Inositol 3-phosphate in the chloroplast. ATP:1D-myo-inositol 3-phosphotransferase; (EC 2.7.1.64), no gene assigned. Evidence and GPR from Uniprot or BRENDA

MetaCyc:pyrimidine deoxyribonucleosides salvage
- H2O, water + H+, proton + Deoxycytidine => Ammonia + Deoxyuridine in the chloroplast. deoxycytidine aminohydrolase (EC 3.5.4.5), no gene assigned. Evidence and GPR from Uniprot or BRENDA
- Adenosine 5-triphosphate + H+, proton + Deoxyuridine => Adenosine 5-diphosphate + dUMP in the chloroplast. ATP:deoxyuridine 5'-phosphotransferase (EC 2.7.1.145, 2.7.1.21), no gene assigned. Imported from aragem model, gpr from Uniprot

Benzoate degradation
- NAD+ + CoA + Acetaldehyde <=> NADH + [FA0705] CoA 2:0 [Acetyl coenzyme A] + H+, proton in the chloroplast. acetaldehyde:NAD+ oxidoreductase (CoA-acetylating) (EC 1.2.1.10), no gene assigned. Imported from aragem model, gpr from Uniprot

Degradation of aromatic compounds
- NAD+ + CoA + Acetaldehyde <=> NADH + [FA0705] CoA 2:0 [Acetyl coenzyme A] + H+, proton in the chloroplast. acetaldehyde:NAD+ oxidoreductase (CoA-acetylating) (EC 1.2.1.10), no gene assigned. Imported from aragem model, gpr from Uniprot

Dioxin degradation
- NAD+ + CoA + Acetaldehyde <=> NADH + [FA0705] CoA 2:0 [Acetyl coenzyme A] + H+, proton in the chloroplast. acetaldehyde:NAD+ oxidoreductase (CoA-acetylating) (EC 1.2.1.10), no gene assigned. Imported from aragem model, gpr from Uniprot

Xylene degradation
- NAD+ + CoA + Acetaldehyde <=> NADH + [FA0705] CoA 2:0 [Acetyl coenzyme A] + H+, proton in the chloroplast. acetaldehyde:NAD+ oxidoreductase (CoA-acetylating) (EC 1.2.1.10), no gene assigned. Imported from aragem model, gpr from Uniprot

Ascorbate and aldarate metabolism
- 2 Glutathione + Dehydroascorbate => Ascorbate + Glutathione disulfide in the chloroplast. glutathione:dehydroascorbate oxidoreductase (EC 1.8.5.1), encoded by At5g16710. Imported from aragem model, gpr from Uniprot
- O2, oxygen + 2 Ascorbate => 2 H2O, water + 2 Dehydroascorbate in the chloroplast. L-ascorbate:oxygen oxidoreductase (EC 1.10.3.3), no gene assigned. Imported from aragem model, gpr from Uniprot

MetaCyc:L-alanine degradation II (to D-lactate)
- H2O, water + NAD+ + Glutamate <=> NADH + Ammonia + alpha-Ketoglutarate, 2-Oxoglutarate + H+, proton in the chloroplast. L-glutamate:NAD+ oxidoreductase (deaminating) (EC 1.4.1.14, 1.4.1.2, 1.4.1.3), encoded by At5g53460. Imported from aragem model, gpr from Uniprot

MetaCyc:L-glutamate degradation I
- H2O, water + NAD+ + Glutamate <=> NADH + Ammonia + alpha-Ketoglutarate, 2-Oxoglutarate + H+, proton in the chloroplast. L-glutamate:NAD+ oxidoreductase (deaminating) (EC 1.4.1.14, 1.4.1.2, 1.4.1.3), encoded by At5g53460. Imported from aragem model, gpr from Uniprot

MetaCyc:phytochromobilin biosynthesis
- 3 O2, oxygen + 8 H+, proton + 6 Reduced ferredoxin + Heme => 3 H2O, water + 6 Oxidized ferredoxin + Fe2+ + CO + Biliverdin in the chloroplast. protoheme,reduced ferredoxin:oxygen oxidoreductase (alpha-methene-oxidizing, hydroxylating) (EC 1.14.15.20), no gene assigned. Imported from aragem model, gpr from Uniprot
- 4 H+, proton + 2 Reduced ferredoxin + Biliverdin => 2 Oxidized ferredoxin + (3Z)-Phytochromobilin in the chloroplast. (3Z)-phytochromobilin:ferredoxin oxidoreductase (EC 1.3.7.4), encoded by At3g09150. Evidence and GPR from Uniprot or BRENDA

Tryptophan metabolism
- [FA0705] CoA 2:0 [Acetyl coenzyme A] + Serotonin => CoA + N-Acetylserotonin in the chloroplast. acetyl-CoA:aralkylamine N-acetyltransferase (EC 2.3.1.87), encoded by At1g26220 or At1g32070. Imported from aragem model, gpr from Uniprot

MetaCyc:monoterpene biosynthesis
- Geranyl_diphosphate => Diphosphate, Pyrophosphate + (S)-Limonene in the chloroplast. geranyl-diphosphate diphosphate-lyase [cyclizing; (4S)-limonene-forming] (EC 4.2.3.16), no gene assigned. Imported from aragem model, gpr from Uniprot

Monoterpenoid biosynthesis
- Geranyl_diphosphate => Diphosphate, Pyrophosphate + (S)-Limonene in the chloroplast. geranyl-diphosphate diphosphate-lyase [cyclizing; (4S)-limonene-forming] (EC 4.2.3.16), no gene assigned. Imported from aragem model, gpr from Uniprot
- H2O, water + Geranyl_diphosphate => Diphosphate, Pyrophosphate + (+)-Linalool in the chloroplast. geranyl-diphosphate diphosphate-lyase [(3S)-linalool-forming] (EC 4.2.3.25), encoded by At1g61680. Evidence and GPR from Uniprot or BRENDA

MetaCyc:ent-kaurene biosynthesis I
- ent-Copalyl diphosphate => Diphosphate, Pyrophosphate + 3 H+, proton + ent-Kaurene in the chloroplast. ent-copalyl-diphosphate diphosphate-lyase (EC 4.2.3.19), encoded by At1g79460. Imported from aragem model, gpr from Uniprot
- 3 H+, proton + Geranylgeranyl_diphosphate => ent-Copalyl diphosphate in the chloroplast. ent-copalyl-diphosphate lyase (EC 5.5.1.13), encoded by At4g02780. Imported from aragem model, gpr from Uniprot

MetaCyc:D-serine degradation
- Dehydroalanine => 2-Iminopropanoate in the chloroplast. R11100 (EC 4.1.99.1, 4.1.99.2, 4.3.1.17, 4.3.3.8), no gene assigned. Evidence and GPR from Uniprot or BRENDA
- H2O, water + 2-Iminopropanoate => Ammonia + Pyruvate in the chloroplast. 2-iminopropanoate aminohydrolase (EC 3.5.99.10, 4.1.99.1, 4.1.99.2, 4.3.1.17), no gene assigned. Evidence and GPR from Uniprot or BRENDA

MetaCyc:NADH repair (eukaryotes)
- Adenosine 5-triphosphate + (6S)-6beta-Hydroxy-1,4,5,6-tetrahydronicotinamide-adenine dinucleotide => NADH + Adenosine 5-diphosphate + Orthophosphate + 3 H+, proton in the chloroplast. (6S)-6beta-hydroxy-1,4,5,6-tetrahydronicotinamide-adenine dinucleotide hydro-lyase (ATP-hydrolysing, NADH-forming) (EC 4.2.1.93), encoded by At5g19150. Evidence and GPR from Uniprot or BRENDA

MetaCyc:NADPH repair (eukaryotes)
- Adenosine 5-triphosphate + (6S)-6beta-Hydroxy-1,4,5,6-tetrahydronicotinamide-adenine dinucleotide phosphate => NADPH + Adenosine 5-diphosphate + Orthophosphate + H+, proton in the chloroplast. (6S)-6beta-hydroxy-1,4,5,6-tetrahydronicotinamide-adenine-dinucleotide-phosphate hydro-lyase (ATP-hydrolysing; NADPH-forming) (EC 4.2.1.93), encoded by At5g19150. Evidence and GPR from Uniprot or BRENDA

MetaCyc:L-methionine degradation I (to L-homocysteine)
- H2O, water + Adenosine 5-triphosphate + L-Methionine => Orthophosphate + Diphosphate, Pyrophosphate + S-Adenosylmethionine in the chloroplast. ATP:L-methionine S-adenosyltransferase (EC 2.5.1.6), no gene assigned. Evidence and GPR from Uniprot or BRENDA
- H2O, water + Adenosylhomocysteine => Homocysteine + Adenosine in the chloroplast. S-adenosyl-L-homocysteine hydrolase (EC 3.13.2.1), no gene assigned. Evidence and GPR from Uniprot or BRENDA

MetaCyc:S-adenosyl-L-methionine biosynthesis
- H2O, water + Adenosine 5-triphosphate + L-Methionine => Orthophosphate + Diphosphate, Pyrophosphate + S-Adenosylmethionine in the chloroplast. ATP:L-methionine S-adenosyltransferase (EC 2.5.1.6), no gene assigned. Evidence and GPR from Uniprot or BRENDA

MetaCyc:ethene biosynthesis I (plants)
- H2O, water + Adenosine 5-triphosphate + L-Methionine => Orthophosphate + Diphosphate, Pyrophosphate + S-Adenosylmethionine in the chloroplast. ATP:L-methionine S-adenosyltransferase (EC 2.5.1.6), no gene assigned. Evidence and GPR from Uniprot or BRENDA

MetaCyc:adenine and adenosine salvage VI
- Adenosine 5-triphosphate + Adenosine => Adenosine 5-diphosphate + Adenosine 5-monophosphate + H+, proton in the chloroplast. ATP:adenosine 5'-phosphotransferase (EC 2.7.1.20), no gene assigned. Evidence and GPR from Uniprot or BRENDA

MetaCyc:UTP and CTP dephosphorylation I
- H2O, water + Cytidine 5-monophosphate => Orthophosphate + Cytidine in the chloroplast. cytidine-5'-monophosphate phosphohydrolase (EC 3.1.3.5, 3.1.3.91), no gene assigned. Evidence and GPR from Uniprot or BRENDA
- H2O, water + Uridine 5-phosphate => Orthophosphate + Uridine in the chloroplast. uridine 5'-monophosphate phosphohydrolase (EC 3.1.3.5), no gene assigned. Evidence and GPR from Uniprot or BRENDA

MetaCyc:L-ornithine biosynthesis II
- alpha-Ketoglutarate, 2-Oxoglutarate + L-Ornithine + H+, proton <=> Glutamate + L-glutamic in the chloroplast. L-ornithine:2-oxo-acid aminotransferase (EC 2.6.1.13), no gene assigned. Evidence and GPR from Uniprot or BRENDA

MetaCyc:adenosine nucleotides degradation I
- H2O, water + Adenosine 5-monophosphate + H+, proton => Ammonia + Inosine 5-Monophosphate in the chloroplast. AMP aminohydrolase (EC 3.5.4.17, 3.5.4.6), no gene assigned. Evidence and GPR from Uniprot or BRENDA
- H2O, water + NAD+ + H+, proton + Inosine 5-Monophosphate <=> NADH + Xanthosine 5'-phosphate in the chloroplast. IMP:NAD+ oxidoreductase (EC 1.1.1.205), no gene assigned. Evidence and GPR from Uniprot or BRENDA

MetaCyc:guanosine nucleotides degradation I
- H2O, water + GMP => Orthophosphate + 2 H+, proton + Guanosine in the chloroplast. guanosine 5'-monophosphate phosphohydrolase (EC 3.1.3.5), no gene assigned. Evidence and GPR from Uniprot or BRENDA

MetaCyc:guanosine nucleotides degradation II
- H2O, water + GMP => Orthophosphate + 2 H+, proton + Guanosine in the chloroplast. guanosine 5'-monophosphate phosphohydrolase (EC 3.1.3.5), no gene assigned. Evidence and GPR from Uniprot or BRENDA

MetaCyc:hexaprenyl diphosphate biosynthesis
- 3 H+, proton + 3 [PR0101] Isopentenyl_diphosphate + [PR010301] trans_trans-Farnesyl_diphosphate => 3 Diphosphate, Pyrophosphate + all-trans-Hexaprenyl diphosphate in the chloroplast. (2E,6E)-farnesyl-diphosphate:isopentenyl-diphosphate farnesyltranstransferase (adding 3 isopentenyl units) (EC 2.5.1.83), no gene assigned. Evidence and GPR from Uniprot or BRENDA

MetaCyc:heptaprenyl diphosphate biosynthesis
- 3 H+, proton + 4 [PR0101] Isopentenyl_diphosphate + [PR010301] trans_trans-Farnesyl_diphosphate => 4 Diphosphate, Pyrophosphate + all-trans-Heptaprenyl diphosphate in the chloroplast. (2E,6E)-farnesyl-diphosphate:isopentenyl-diphosphate farnesyltranstransferase (adding 4 isopentenyl units) (EC 2.5.1.30), no gene assigned. Evidence and GPR from Uniprot or BRENDA

MetaCyc:plastoquinol-9 biosynthesis I
- O2, oxygen + 3-(4-Hydroxyphenyl)pyruvate => CO2, carbon dioxide + Homogentisate in the chloroplast. 4-hydroxyphenylpyruvate:oxygen oxidoreductase (hydroxylating,decarboxylating); 1.13.11.27, encoded by At1g06570.

MetaCyc:octaprenyl diphosphate biosynthesis
- 3 H+, proton + 5 [PR0101] Isopentenyl_diphosphate + [PR010301] trans_trans-Farnesyl_diphosphate => 5 Diphosphate, Pyrophosphate + all-trans-Octaprenyl diphosphate in the chloroplast. (2E,6E)-farnesyl-diphosphate:isopentenyl-diphosphate farnesyltranstransferase (adding 5 isopentenyl units) (EC 2.5.1.90), no gene assigned. Evidence and GPR from Uniprot or BRENDA

MetaCyc:pyrimidine deoxyribonucleotides dephosphorylation
- H2O, water + H+, proton + dUTP => Diphosphate, Pyrophosphate + dUMP in the chloroplast. dUTP nucleotidohydrolase (EC 3.6.1.23), no gene assigned. Evidence and GPR from Uniprot or BRENDA

MetaCyc:pyrimidine ribonucleosides salvage II
- H2O, water + H+, proton + Cytidine => Ammonia + Uridine in the chloroplast. cytidine aminohydrolase (EC 3.5.4.5), no gene assigned. Evidence and GPR from Uniprot or BRENDA

MetaCyc:urea degradation II
- H2O, water + 2 H+, proton + Urea => CO2, carbon dioxide + 2 Ammonia in the chloroplast. urea amidohydrolase (EC 3.5.1.5), no gene assigned. Evidence and GPR from Uniprot or BRENDA

MetaCyc:pseudouridine degradation
- Adenosine 5-triphosphate + H+, proton + Pseudouridine => Adenosine 5-diphosphate + Pseudouridine 5'-phosphate in the chloroplast. ATP:pseudouridine 5'-phosphotransferase (EC 2.7.1.83), no gene assigned. Evidence and GPR from Uniprot or BRENDA
- 2 H+, proton + Uracil + D-Ribose 5-phosphate <=> H2O, water + Pseudouridine 5'-phosphate in the chloroplast. uracil hydro-lyase (adding D-ribose 5-phosphate;pseudouridine-5'-phosphate-forming) (EC 4.2.1.70), no gene assigned. Evidence and GPR from Uniprot or BRENDA

MetaCyc:GDP-L-fucose biosynthesis I (from GDP-D-mannose)
- GDP-mannose => H2O, water + GDP-4-dehydro-6-deoxy-D-mannose in the chloroplast. GDP-alpha-D-mannose 4,6-hydro-lyase (GDP-4-dehydro-alpha-D-rhamnose-forming); (EC 4.2.1.47), encoded by At5g66280. Evidence and GPR from Uniprot or BRENDA

MetaCyc:L-asparagine degradation I
- H2O, water + L-Asparagine => Ammonia + Aspartate in the chloroplast. L-asparagine amidohydrolase (EC 3.5.1.1, 3.5.1.38, 3.5.5.4), no gene assigned. Evidence and GPR from Uniprot or BRENDA

MetaCyc:guanine and guanosine salvage III
- Adenosine 5-triphosphate + H+, proton + Guanosine => Adenosine 5-diphosphate + GMP in the chloroplast. ATP:guanosine 5'-phosphotransferase (EC 2.7.1.73), no gene assigned. Evidence and GPR from Uniprot or BRENDA

MetaCyc:4-aminobutanoate degradation I
- H2O, water + NAD+ + Succinate semialdehyde => NADH + H+, proton + Succinate in the chloroplast. succinate-semialdehyde:NAD+ oxidoreductase (EC 1.2.1.16, 1.2.1.24), no gene assigned. Evidence and GPR from Uniprot or BRENDA
- alpha-Ketoglutarate, 2-Oxoglutarate + H+, proton + 4-Aminobutanoate <=> Glutamate + Succinate semialdehyde in the chloroplast. 4-aminobutanoate:2-oxoglutarate aminotransferase (EC 2.6.1.19), no gene assigned. Evidence and GPR from Uniprot or BRENDA

MetaCyc:4-aminobutanoate degradation IV
- H2O, water + NAD+ + Succinate semialdehyde => NADH + H+, proton + Succinate in the chloroplast. succinate-semialdehyde:NAD+ oxidoreductase (EC 1.2.1.16, 1.2.1.24), no gene assigned. Evidence and GPR from Uniprot or BRENDA

Tyrosine metabolism
- H2O, water + NAD+ + Succinate semialdehyde => NADH + H+, proton + Succinate in the chloroplast. succinate-semialdehyde:NAD+ oxidoreductase (EC 1.2.1.16, 1.2.1.24), no gene assigned. Evidence and GPR from Uniprot or BRENDA

MetaCyc:cyanide degradation
- Cysteine + Hydrogen cyanide <=> H+, proton + Hydrosulfide + 3-Cyano-L-alanine in the chloroplast. L-cysteine hydrogen-sulfide-lyase (adding HCN) (EC 4.4.1.9), no gene assigned. Evidence and GPR from Uniprot or BRENDA

MetaCyc:cyanide detoxification I
- Cysteine + Hydrogen cyanide <=> H+, proton + Hydrosulfide + 3-Cyano-L-alanine in the chloroplast. L-cysteine hydrogen-sulfide-lyase (adding HCN) (EC 4.4.1.9), no gene assigned. Evidence and GPR from Uniprot or BRENDA
- H2O, water + 3-Cyano-L-alanine => L-Asparagine in the chloroplast. L-asparagine hydro-lyase (3-cyanoalanine-forming) (EC 3.5.5.4, 4.2.1.65), no gene assigned. Evidence and GPR from Uniprot or BRENDA

MetaCyc:D-mannose degradation I
- 2 H+, proton + D-Mannose 6-phosphate <=> D-Fructose 6-phosphate in the chloroplast. D-mannose-6-phosphate aldose-ketose-isomerase (EC 5.3.1.8), no gene assigned. Evidence and GPR from Uniprot or BRENDA

MetaCyc:mannitol biosynthesis
- 2 H+, proton + D-Mannose 6-phosphate <=> D-Fructose 6-phosphate in the chloroplast. D-mannose-6-phosphate aldose-ketose-isomerase (EC 5.3.1.8), no gene assigned. Evidence and GPR from Uniprot or BRENDA

MetaCyc:mannitol degradation II
- 2 H+, proton + D-Mannose 6-phosphate <=> D-Fructose 6-phosphate in the chloroplast. D-mannose-6-phosphate aldose-ketose-isomerase (EC 5.3.1.8), no gene assigned. Evidence and GPR from Uniprot or BRENDA

MetaCyc:glycerol degradation I
- Adenosine 5-triphosphate + Glycerol <=> Adenosine 5-diphosphate + H+, proton + sn-Glycerol 3-phosphate in the chloroplast. ATP:glycerol 3-phosphotransferase (EC 2.7.1.30), no gene assigned. Evidence and GPR from Uniprot or BRENDA

MetaCyc:L-serine biosynthesis II
- Pyruvate + Serine + H+, proton <=> L-Alanine + Hydroxypyruvate in the chloroplast. L-serine:pyruvate aminotransferase (EC 2.6.1.51), no gene assigned. Evidence and GPR from Uniprot or BRENDA

MetaCyc:glycine biosynthesis
- L-Threonine <=> Glycine + Acetaldehyde in the chloroplast. L-threonine acetaldehyde-lyase (glycine-forming) (EC 4.1.2.48, 4.1.2.5), no gene assigned. Evidence and GPR from Uniprot or BRENDA

Propanoate metabolism
- H+, proton + [FA0705] CoA 3:1;O2 [Malonyl-Coenzyme A] => CO2, carbon dioxide + [FA0705] CoA 2:0 [Acetyl coenzyme A] in the chloroplast. malonyl-CoA carboxy-lyase (acetyl-CoA-forming) (EC 4.1.1.9), no gene assigned. Evidence and GPR from Uniprot or BRENDA